Organism: Bos taurus
Category: Metabolic

Summary
A triglyceride (TG, triacylglycerol, TAG, or triacylglyceride) is an ester derived from glycerol and three fatty acids. Triglycerides are the main constituents of body fat in humans and other animals, as well as vegetable fat. They are also present in the blood to enable the bidirectional transference of adipose fat and blood glucose from the liver, and are a major component of human skin oils (Wikipedia). De novo biosynthesis of triglycerides is also known as the phosphatidic acid pathway, and it is mainly associated with the liver and adipose tissue. All membrane-localized enzymes are coloured dark green in the image. First, dihydroxyacetone phosphate (or glycerone phosphate) from glycolysis is used by the cytosolic enzyme glycerol-3-phosphate dehydrogenase [NAD(+)] to synthesize sn-glycerol 3-phosphate. Second, the mitochondrial outer membrane enzyme glycerol-3-phosphate acyltransferase esterifies an acyl-group to the sn-1 position of sn-glycerol 3-phosphate to form 1-acyl-sn-glycerol 3-phosphate (lysophosphatidic acid or LPA). The next three steps are localized to the endoplasmic reticulum membrane. The enzyme 1-acyl-sn-glycerol-3-phosphate acyltransferase converts LPA into phosphatidic acid (1,2-diacyl-sn-glycerol 3-phosphate) by esterifying an acyl-group to the sn-2 position of the glycerol backbone. Next, magnesium-dependent phosphatidate phosphatase catalyzes the conversion of phosphatidic acid into diacylglycerol. Last, the enzyme diacylglycerol O-acyltransferase synthesizes triacylglycerol from diacylglycerol and a fatty acyl-CoA.

Proteins
Glycerol-3-phosphate dehydrogenase [NAD(+)], cytoplasmic (GPD1, Q5EA88); Dihydroxyacetone phosphate acyltransferase (GNPAT, A4IF87); Lipin 1 (LPIN1, E1BPE8); Diacylglycerol O-acyltransferase 1 (DGAT1, Q8MK44); 1-acyl-sn-glycerol-3-phosphate acyltransferase alpha (AGPAT1, Q95JH2)

Metabolites
Coenzyme A; DG(10:0/i-19:0/0:0); Decanoyl-CoA; Dihydroxyacetone phosphate; Glycerol 3-phosphate; Hydrogen Ion; Isoeicosanoyl-CoA; Isononadecanoyl-CoA; LPA(10:0/0:0); NAD; NADH; PA(10:0/i-19:0); Phosphate; TG(10:0/i-19:0/i-20:0); Water

Steps
1. NADH + Dihydroxyacetone phosphate + Hydrogen Ion => NAD + Glycerol 3-phosphate; catalysed by Glycerol-3-phosphate dehydrogenase [NAD(+)], cytoplasmic (GPD1)
2. Decanoyl-CoA + Glycerol 3-phosphate => Coenzyme A + LPA(10:0/0:0); catalysed by Dihydroxyacetone phosphate acyltransferase (GNPAT)
3. Transport: LPA(10:0/0:0) [Mitochondrial Outer Membrane] => LPA(10:0/0:0) [Endoplasmic Reticulum Membrane]
4. LPA(10:0/0:0) + Isononadecanoyl-CoA => Coenzyme A + PA(10:0/i-19:0); catalysed by 1-acyl-sn-glycerol-3-phosphate acyltransferase alpha (AGPAT1)
5. PA(10:0/i-19:0) + Water => DG(10:0/i-19:0/0:0) + Phosphate; catalysed by Lipin 1 (LPIN1)
6. DG(10:0/i-19:0/0:0) + Isoeicosanoyl-CoA => Coenzyme A + TG(10:0/i-19:0/i-20:0); catalysed by Diacylglycerol O-acyltransferase 1 (DGAT1)

Linked pathways
Glycolysis via Dihydroxyacetone phosphate

Pathway: De Novo Triacylglycerol Biosynthesis TG(10:0/i-19:0/i-20:0) (SMP0108905, PW109948)